A KEGG organism pathway
Organism: Mesomycoplasma hyorhinis MCLD (Prokaryotes > Bacteria > Mycoplasmatota > Mesomycoplasma)
Projected from a reference pathway through KEGG orthologs, so not all of it need apply to this organism.

Reactions
* Pyruvate + Thiamin diphosphate => 2-(alpha-Hydroxyethyl)thiamine diphosphate. Pyruvate + Thiamin diphosphate <=> 2-(alpha-Hydroxyethyl)thiamine diphosphate + CO2 (R00014, EC 1.2.4.1). Catalysed by pyruvate dehydrogenase E1 component subunit alpha: SRH_03255; pyruvate dehydrogenase E1 component subunit beta: SRH_03260.
* 2-(alpha-Hydroxyethyl)thiamine diphosphate + Enzyme N6-(lipoyl)lysine <=> [Dihydrolipoyllysine-residue acetyltransferase] S-acetyldihydrolipoyllysine + Thiamin diphosphate (R03270, EC 1.2.4.1). Catalysed by pyruvate dehydrogenase E1 component subunit alpha: SRH_03255; pyruvate dehydrogenase E1 component subunit beta: SRH_03260.
* [Dihydrolipoyllysine-residue acetyltransferase] S-acetyldihydrolipoyllysine <=> Acetyl-CoA + Enzyme N6-(dihydrolipoyl)lysine. Acetyl-CoA + Enzyme N6-(dihydrolipoyl)lysine <=> CoA + [Dihydrolipoyllysine-residue acetyltransferase] S-acetyldihydrolipoyllysine (R02569, EC 2.3.1.12). Catalysed by pyruvate dehydrogenase E2 component (dihydrolipoyllysine-residue acetyltransferase): SRH_03265.

This pathway is Citrate cycle (TCA cycle) - Mesomycoplasma hyorhinis MCLD.
KEGG pathway mhm00020
Class: Metabolism > Carbohydrate metabolism
